Biosynthesis of nucleotide sugars - Corynebacterium diphtheriae NCTC 13129
KEGG pathway cdi01250
Organism: Corynebacterium diphtheriae NCTC 13129 (Prokaryotes > Bacteria > Actinomycetota > Corynebacterium)
Projected from a reference pathway through KEGG orthologs, so not all of it need apply to this organism.
Class: Pathway map

UDP-MurNAc biosynthesis, Fru-6P => UDP-MurNAc (module M00995, complete in this genome)
1) D-Fructose 6-phosphate => D-Glucosamine 6-phosphate. L-Glutamine + D-Fructose 6-phosphate <=> L-Glutamate + D-Glucosamine 6-phosphate (R00768, EC 2.6.1.16). Catalysed by glutamine---fructose-6-phosphate transaminase (isomerizing): glmS (DIP1700).
2) D-Glucosamine 6-phosphate => alpha-D-Glucosamine 1-phosphate. alpha-D-Glucosamine 1-phosphate <=> D-Glucosamine 6-phosphate (R02060, EC 5.4.2.10). Catalysed by phosphoglucosamine mutase: DIP0563.
3) alpha-D-Glucosamine 1-phosphate => N-Acetyl-alpha-D-glucosamine 1-phosphate. Acetyl-CoA + alpha-D-Glucosamine 1-phosphate <=> CoA + N-Acetyl-alpha-D-glucosamine 1-phosphate (R05332, EC 2.3.1.157). Catalysed by bifunctional UDP-N-acetylglucosamine pyrophosphorylase / glucosamine-1-phosphate N-acetyltransferase: DIP0904.
4) N-Acetyl-alpha-D-glucosamine 1-phosphate => UDP-N-acetyl-alpha-D-glucosamine. UTP + N-Acetyl-alpha-D-glucosamine 1-phosphate <=> Diphosphate + UDP-N-acetyl-alpha-D-glucosamine (R00416, EC 2.7.7.23). Catalysed by bifunctional UDP-N-acetylglucosamine pyrophosphorylase / glucosamine-1-phosphate N-acetyltransferase: DIP0904.
5) UDP-N-acetyl-alpha-D-glucosamine => UDP-N-acetyl-3-(1-carboxyvinyl)-D-glucosamine. Phosphoenolpyruvate + UDP-N-acetyl-alpha-D-glucosamine <=> UDP-N-acetyl-3-(1-carboxyvinyl)-D-glucosamine + Orthophosphate (R00660, EC 2.5.1.7). Catalysed by UDP-N-acetylglucosamine 1-carboxyvinyltransferase: murA (DIP1887).
6) UDP-N-acetyl-3-(1-carboxyvinyl)-D-glucosamine => UDP-N-acetylmuramate. UDP-N-acetylmuramate + NAD+ <=> UDP-N-acetyl-3-(1-carboxyvinyl)-D-glucosamine + NADH + H+ (R03191, EC 1.3.1.98). Catalysed by UDP-N-acetylmuramate dehydrogenase: DIP0384. Alternatively: UDP-N-acetylmuramate + NADP+ <=> UDP-N-acetyl-3-(1-carboxyvinyl)-D-glucosamine + NADPH + H+ (R03192, EC 1.3.1.98). Catalysed by UDP-N-acetylmuramate dehydrogenase: DIP0384.

UDP-Glc biosynthesis, Glc => UDP-Glc (module M00549, complete in this genome)
1) alpha-D-Glucose => alpha-D-Glucose 6-phosphate. ATP + alpha-D-Glucose <=> ADP + alpha-D-Glucose 6-phosphate (R01786, EC 2.7.1.2). Catalysed by glucokinase: DIP0518, glk (DIP1619). Alternatively: Polyphosphate + alpha-D-Glucose <=> Polyphosphate + alpha-D-Glucose 6-phosphate (R02189, EC 2.7.1.63). Catalysed by polyphosphate glucokinase: ppgK (DIP1404).
2) alpha-D-Glucose 6-phosphate => D-Glucose 1-phosphate. D-Glucose 1-phosphate <=> alpha-D-Glucose 6-phosphate (R00959, EC 5.4.2.2). Catalysed by phosphoglucomutase: pgm (DIP1882).
3) D-Glucose 1-phosphate => UDP-glucose. UTP + D-Glucose 1-phosphate <=> Diphosphate + UDP-glucose (R00289, EC 2.7.7.9). Catalysed by UTP--glucose-1-phosphate uridylyltransferase: DIP0862.

dTDP-L-Rha biosynthesis, Glc-1P => dTDP-L-Rha (module M00793, complete in this genome)
1) D-Glucose 1-phosphate => dTDP-glucose. dTTP + D-Glucose 1-phosphate <=> Diphosphate + dTDP-glucose (R02328, EC 2.7.7.24). Catalysed by glucose-1-phosphate thymidylyltransferase: rfbA (DIP0360).
2) dTDP-glucose => dTDP-4-oxo-6-deoxy-D-glucose. dTDP-glucose <=> dTDP-4-oxo-6-deoxy-D-glucose + H2O (R06513, EC 4.2.1.46). Catalysed by dTDP-glucose 4,6-dehydratase: rmlB (DIP0362).
3) dTDP-4-oxo-6-deoxy-D-glucose <=> dTDP-4-dehydro-beta-L-rhamnose (R06514, EC 5.1.3.13). Catalysed by dTDP-4-dehydrorhamnose 3,5-epimerase/reductase: DIP0361.
4) dTDP-4-dehydro-beta-L-rhamnose => dTDP-L-rhamnose. dTDP-L-rhamnose + NADP+ <=> dTDP-4-dehydro-beta-L-rhamnose + NADPH + H+ (R02777, EC 1.1.1.133). Catalysed by dTDP-4-dehydrorhamnose 3,5-epimerase/reductase: DIP0361.

GDP-Man biosynthesis, Fru-6P => GDP-Man (module M01000, complete in this genome)
1) D-Fructose 6-phosphate <=> D-Mannose 6-phosphate. D-Mannose 6-phosphate <=> D-Fructose 6-phosphate (R00772, EC 5.3.1.8). Catalysed by mannose-6-phosphate isomerase: DIP0689.
2) D-Mannose 6-phosphate <=> D-Mannose 1-phosphate (R01818, EC 5.4.2.8). Catalysed by phosphomannomutase: DIP0274, DIP0687.
3) D-Mannose 1-phosphate => GDP-mannose. GTP + D-Mannose 1-phosphate <=> Diphosphate + GDP-mannose (R00885, EC 2.7.7.13). Catalysed by mannose-1-phosphate guanylyltransferase: DIP0682.

UDP-Gal biosynthesis, Gal => UDP-Gal (module M00554, complete in this genome)
1) alpha-D-Galactose => alpha-D-Galactose 1-phosphate. ATP + alpha-D-Galactose <=> ADP + alpha-D-Galactose 1-phosphate (R01092, EC 2.7.1.6). Catalysed by galactokinase: galK (DIP1015), DIP1674.
2) alpha-D-Galactose 1-phosphate => UDP-alpha-D-galactose. UDP-glucose + alpha-D-Galactose 1-phosphate <=> D-Glucose 1-phosphate + UDP-alpha-D-galactose (R00955, EC 2.7.7.12). Catalysed by UDPglucose--hexose-1-phosphate uridylyltransferase: galT (DIP1014).

UDP-Galf biosynthesis, UDP-Glc => UDP-Galf (module M01004, complete in this genome)
1) UDP-glucose <=> UDP-alpha-D-galactose (R00291, EC 5.1.3.2). Catalysed by UDP-glucose 4-epimerase: galE (DIP1415).
2) UDP-alpha-D-galactose <=> UDP-alpha-D-galactofuranose (R00505, EC 5.4.99.9). Catalysed by UDP-galactopyranose mutase: glf (DIP2203).

Further reactions
UDP-glucose => UDP-glucuronate. UDP-glucose + H2O + 2 NAD+ <=> UDP-glucuronate + 2 NADH + 2 H+ (R00286, EC 1.1.1.22). Catalysed by UDPglucose 6-dehydrogenase: DIP2141.
D-Glucose 1-phosphate => ADP-glucose. ATP + D-Glucose 1-phosphate <=> Diphosphate + ADP-glucose (R00948, EC 2.7.7.27). Catalysed by glucose-1-phosphate adenylyltransferase: glgC (DIP0992).
alpha-D-Glucose 6-phosphate <=> D-Fructose 6-phosphate (R13199, EC 5.3.1.9). Catalysed by glucose-6-phosphate isomerase: pgi (DIP0832).
UDP-L-arabinose <=> UDP-L-arabinofuranose (R09009, EC 5.4.99.9). Catalysed by UDP-galactopyranose mutase: glf.

Modules complete in this genome
UDP-Glc biosynthesis, Glc => UDP-Glc (M00549)
UDP-Gal biosynthesis, Gal => UDP-Gal (M00554)
dTDP-L-Rha biosynthesis, Glc-1P => dTDP-L-Rha (M00793)
UDP-GlcNAc biosynthesis, prokaryotes, Fru-6P => UDP-GlcNAc (M00909)
UDP-MurNAc biosynthesis, Fru-6P => UDP-MurNAc (M00995)
UDP-Galf biosynthesis, UDP-Glc => UDP-Galf (M01004)
GDP-Man biosynthesis, Fru-6P => GDP-Man (M01000)
